A KEGG organism pathway
Organism: Ehrlichia muris (Prokaryotes > Bacteria > Alphaproteobacteria > Ehrlichia)
Genes are placed on KEGG's reference pathway by orthology. The organism may not use every step.

[Reaction sequence 1]
1) UMP <=> UDP. ATP + UMP <=> ADP + UDP (R00158, EC 2.7.4.22). Catalysed by uridylate kinase: pyrH (EMUR_03825).
2) UDP <=> UTP. ATP + UDP <=> ADP + UTP (R00156, EC 2.7.4.6). Catalysed by nucleoside-diphosphate kinase: ndk (EMUR_04540).
3) UTP => CTP. ATP + UTP + Ammonia <=> ADP + Orthophosphate + CTP (R00571, EC 6.3.4.2). Catalysed by CTP synthase: pyrG (EMUR_00525). Alternatively: ATP + UTP + L-Glutamine + H2O <=> ADP + Orthophosphate + CTP + L-Glutamate (R00573, EC 6.3.4.2). Catalysed by CTP synthase: pyrG.
4) CTP <=> CDP. ATP + CDP <=> ADP + CTP (R00570, EC 2.7.4.6). Catalysed by nucleoside-diphosphate kinase: ndk.

[Reaction sequence 2]
1) Pimeloyl-[acyl-carrier protein] => 8-Amino-7-oxononanoate. Pimeloyl-[acyl-carrier protein] + L-Alanine <=> 8-Amino-7-oxononanoate + Acyl-carrier protein + CO2 (R10124, EC 2.3.1.47). Catalysed by 8-amino-7-oxononanoate synthase: EMUR_00835.
2) New starting compound: Pimeloyl-CoA => 8-Amino-7-oxononanoate. Pimeloyl-CoA + L-Alanine <=> 8-Amino-7-oxononanoate + CoA + CO2 (R03210, EC 2.3.1.47). Catalysed by 8-amino-7-oxononanoate synthase: EMUR_00835.
3) 8-Amino-7-oxononanoate => 7,8-Diaminononanoate. S-Adenosyl-L-methionine + 8-Amino-7-oxononanoate <=> S-Adenosyl-4-methylthio-2-oxobutanoate + 7,8-Diaminononanoate (R03231, EC 2.6.1.62). Catalysed by adenosylmethionine---8-amino-7-oxononanoate aminotransferase: EMUR_01990, EMUR_02040.
4) 7,8-Diaminononanoate => Dethiobiotin. ATP + 7,8-Diaminononanoate + CO2 <=> ADP + Orthophosphate + Dethiobiotin (R03182, EC 6.3.3.3). Catalysed by dethiobiotin synthetase: EMUR_04510.
5) Dethiobiotin => Biotin. Dethiobiotin + Sulfur donor + 2 S-Adenosyl-L-methionine + 2 e- + 2 H+ <=> Biotin + 2 L-Methionine + 2 5'-Deoxyadenosine (R01078, EC 2.8.1.6). Catalysed by biotin synthase: EMUR_03435.

[Reaction sequence 3]
1) IMP => N6-(1,2-Dicarboxyethyl)-AMP. GTP + IMP + L-Aspartate <=> GDP + Orthophosphate + N6-(1,2-Dicarboxyethyl)-AMP (R01135, EC 6.3.4.4). Catalysed by adenylosuccinate synthase: EMUR_02965.
2) N6-(1,2-Dicarboxyethyl)-AMP => AMP. N6-(1,2-Dicarboxyethyl)-AMP <=> Fumarate + AMP (R01083, EC 4.3.2.2). Catalysed by adenylosuccinate lyase: EMUR_01215.
3) AMP => ADP. ATP + AMP <=> 2 ADP (R00127, EC 2.7.4.3). Catalysed by adenylate kinase: EMUR_03110.
4) ADP => ATP. ATP + NDP <=> ADP + Nucleoside triphosphate (R00331, EC 2.7.4.6). Catalysed by nucleoside-diphosphate kinase: ndk.

[Reaction sequence 4]
1) Octanoyl-[acp] => [Lipoyl-carrier protein E2]-N6-octanoyl-L-lysine. Octanoyl-[acp] + Lipoyl-carrier protein E2 <=> [Lipoyl-carrier protein E2]-N6-octanoyl-L-lysine + Acyl-carrier protein (R12427, EC 2.3.1.181). Catalysed by lipoyl(octanoyl) transferase: EMUR_03360.
2) [Lipoyl-carrier protein E2]-N6-octanoyl-L-lysine => Enzyme N6-(dihydrolipoyl)lysine. [Lipoyl-carrier protein E2]-N6-octanoyl-L-lysine + [Fe-S] cluster scaffold protein carrying a [4Fe-4S]2+ cluster + 2 S-Adenosyl-L-methionine + 2 Reduced [2Fe-2S] ferredoxin + 8 H+ <=> Enzyme N6-(dihydrolipoyl)lysine + [Fe-S] cluster scaffold protein + 2 Hydrogen sulfide + 4 Fe2+ + 2 L-Methionine + 2 5'-Deoxyadenosine + 2 Oxidized [2Fe-2S] ferredoxin (R12423, EC 2.8.1.8). Catalysed by lipoyl synthase: EMUR_02820.
3) From the substrate of step 1: Octanoyl-[acp] => [Glycine cleavage system H]-N6-octanoyl-L-lysine. Octanoyl-[acp] + Glycine cleavage system H <=> [Glycine cleavage system H]-N6-octanoyl-L-lysine + Acyl-carrier protein (R12428, EC 2.3.1.181). Catalysed by lipoyl(octanoyl) transferase: EMUR_03360.
4) [Glycine cleavage system H]-N6-octanoyl-L-lysine => Dihydrolipoylprotein. [Glycine cleavage system H]-N6-octanoyl-L-lysine + [Fe-S] cluster scaffold protein carrying a [4Fe-4S]2+ cluster + 2 S-Adenosyl-L-methionine + 2 Reduced [2Fe-2S] ferredoxin + 8 H+ <=> Dihydrolipoylprotein + [Fe-S] cluster scaffold protein + 2 Hydrogen sulfide + 4 Fe2+ + 2 L-Methionine + 2 5'-Deoxyadenosine + 2 Oxidized [2Fe-2S] ferredoxin (R12424, EC 2.8.1.8). Catalysed by lipoyl synthase: EMUR_02820.

[Reaction sequence 5]
1) L-Glutamate => gamma-L-Glutamyl-L-cysteine. ATP + L-Glutamate + L-Cysteine <=> ADP + Orthophosphate + gamma-L-Glutamyl-L-cysteine (R00894, EC 6.3.2.2). Catalysed by glutamate---cysteine ligase: EMUR_00295.
2) gamma-L-Glutamyl-L-cysteine => Glutathione. ATP + gamma-L-Glutamyl-L-cysteine + Glycine <=> ADP + Orthophosphate + Glutathione (R00497, EC 6.3.2.3). Catalysed by glutathione synthase: EMUR_03510.

[Reaction sequence 6 (genes listed for only part of it)]
1) Malonyl-[acyl-carrier protein] => Malonyl-[acp] methyl ester. S-Adenosyl-L-methionine + Malonyl-[acyl-carrier protein] <=> S-Adenosyl-L-homocysteine + Malonyl-[acp] methyl ester (R09543, EC 2.1.1.197). Catalysed by malonyl-CoA O-methyltransferase: EMUR_00020.
2) Malonyl-[acp] methyl ester => 3-Ketoglutaryl-[acp] methyl ester. Malonyl-[acp] methyl ester + Malonyl-[acyl-carrier protein] <=> 3-Ketoglutaryl-[acp] methyl ester + CO2 + Acyl-carrier protein (R10115, EC 2.3.1.179). Catalysed by 3-oxoacyl-[acyl-carrier-protein] synthase II: EMUR_01090.
3) 3-Ketoglutaryl-[acp] methyl ester => 3-Hydroxyglutaryl-[acp] methyl ester. 3-Ketoglutaryl-[acp] methyl ester + NADPH + H+ <=> 3-Hydroxyglutaryl-[acp] methyl ester + NADP+ (R10116, EC 1.1.1.100). Catalysed by 3-oxoacyl-[acyl-carrier protein] reductase: EMUR_01980, EMUR_02030.
4) 3-Hydroxyglutaryl-[acp] methyl ester => Enoylglutaryl-[acp] methyl ester. 3-Hydroxyglutaryl-[acp] methyl ester <=> Enoylglutaryl-[acp] methyl ester + H2O (R10117, EC 4.2.1.59). Catalysed by 3-hydroxyacyl-[acyl-carrier-protein] dehydratase: EMUR_04385.
5) Enoylglutaryl-[acp] methyl ester => Glutaryl-[acp] methyl ester. Enoylglutaryl-[acp] methyl ester + NADPH + H+ <=> Glutaryl-[acp] methyl ester + NADP+ (R10118, EC 1.3.1.10). Catalysed by enoyl-[acyl-carrier protein] reductase I: EMUR_01390.
6) Glutaryl-[acp] methyl ester => 3-Ketopimeloyl-[acp] methyl ester. Glutaryl-[acp] methyl ester + Malonyl-[acyl-carrier protein] <=> 3-Ketopimeloyl-[acp] methyl ester + CO2 + Acyl-carrier protein (R10119, EC 2.3.1.179). Catalysed by 3-oxoacyl-[acyl-carrier-protein] synthase II: EMUR_01090.
7) 3-Ketopimeloyl-[acp] methyl ester => 3-Hydroxypimeloyl-[acp] methyl ester. 3-Ketopimeloyl-[acp] methyl ester + NADPH + H+ <=> 3-Hydroxypimeloyl-[acp] methyl ester + NADP+ (R10120, EC 1.1.1.100). Catalysed by 3-oxoacyl-[acyl-carrier protein] reductase: EMUR_01980, EMUR_02030.
8) 3-Hydroxypimeloyl-[acp] methyl ester => Enoylpimeloyl-[acp] methyl ester. 3-Hydroxypimeloyl-[acp] methyl ester <=> Enoylpimeloyl-[acp] methyl ester + H2O (R10121, EC 4.2.1.59). Catalysed by 3-hydroxyacyl-[acyl-carrier-protein] dehydratase: EMUR_04385.
9) Enoylpimeloyl-[acp] methyl ester => Pimeloyl-[acyl-carrier protein] methyl ester. Enoylpimeloyl-[acp] methyl ester + NADPH + H+ <=> Pimeloyl-[acyl-carrier protein] methyl ester + NADP+ (R10122, EC 1.3.1.10). Catalysed by enoyl-[acyl-carrier protein] reductase I: EMUR_01390.
10) Pimeloyl-[acyl-carrier protein] methyl ester => Pimeloyl-[acyl-carrier protein]. Reaction R09725. No gene is listed for this step.

[Reaction sequence 7 (genes listed for only part of it)]
1) GTP => 2,5-Diamino-6-(5-phospho-D-ribosylamino)pyrimidin-4(3H)-one. GTP + 4 H2O <=> Formate + 2,5-Diamino-6-(5-phospho-D-ribosylamino)pyrimidin-4(3H)-one + 2 Orthophosphate (R00425, EC 3.5.4.25). Catalysed by GTP cyclohydrolase II: EMUR_00065.
2) 2,5-Diamino-6-(5-phospho-D-ribosylamino)pyrimidin-4(3H)-one => 5-Amino-6-(5'-phosphoribosylamino)uracil. 2,5-Diamino-6-(5-phospho-D-ribosylamino)pyrimidin-4(3H)-one + H2O <=> 5-Amino-6-(5'-phosphoribosylamino)uracil + Ammonia (R03459, EC 3.5.4.26). Catalysed by diaminohydroxyphosphoribosylaminopyrimidine deaminase / 5-amino-6-(5-phosphoribosylamino)uracil reductase: EMUR_00515.
3) 5-Amino-6-(5'-phosphoribosylamino)uracil => 5-Amino-6-(5'-phospho-D-ribitylamino)uracil. 5-Amino-6-(5'-phospho-D-ribitylamino)uracil + NADP+ <=> 5-Amino-6-(5'-phosphoribosylamino)uracil + NADPH + H+ (R03458, EC 1.1.1.193). Catalysed by diaminohydroxyphosphoribosylaminopyrimidine deaminase / 5-amino-6-(5-phosphoribosylamino)uracil reductase: EMUR_00515.
4) 5-Amino-6-(5'-phospho-D-ribitylamino)uracil => 5-Amino-6-(1-D-ribitylamino)uracil. Reaction R07280. No gene is listed for this step.
5) New starting compound: D-Ribulose 5-phosphate => L-3,4-Dihydroxybutan-2-one 4-phosphate. D-Ribulose 5-phosphate <=> L-3,4-Dihydroxybutan-2-one 4-phosphate + Formate (R07281, EC 4.1.99.12). Catalysed by 3,4-dihydroxy 2-butanone 4-phosphate synthase: EMUR_00345.
6) 5-Amino-6-(1-D-ribitylamino)uracil + L-3,4-Dihydroxybutan-2-one 4-phosphate => 6,7-Dimethyl-8-(D-ribityl)lumazine. 5-Amino-6-(1-D-ribitylamino)uracil + L-3,4-Dihydroxybutan-2-one 4-phosphate <=> 6,7-Dimethyl-8-(D-ribityl)lumazine + 2 H2O + Orthophosphate (R04457, EC 2.5.1.78). Catalysed by 6,7-dimethyl-8-ribityllumazine synthase: EMUR_01515.
7) 6,7-Dimethyl-8-(D-ribityl)lumazine => Riboflavin. 2 6,7-Dimethyl-8-(D-ribityl)lumazine <=> Riboflavin + 5-Amino-6-(1-D-ribitylamino)uracil (R00066, EC 2.5.1.9). Catalysed by riboflavin synthase: EMUR_03915.
8) Riboflavin => FMN. ATP + Riboflavin <=> ADP + FMN (R00549, EC 2.7.1.26). Catalysed by riboflavin kinase / FMN adenylyltransferase: EMUR_04325.
9) FMN => FAD. ATP + FMN <=> Diphosphate + FAD (R00161, EC 2.7.7.2). Catalysed by riboflavin kinase / FMN adenylyltransferase: EMUR_04325.

[Reaction sequence 8 (genes listed for only part of it)]
1) L-Glutamate => L-Glutamyl-tRNA(Glu). tRNA(Glu) + L-Glutamate + ATP <=> L-Glutamyl-tRNA(Glu) + Diphosphate + AMP (R05578, EC 6.1.1.17). Catalysed by glutamyl-tRNA synthetase: EMUR_02295, EMUR_04045.
2) L-Glutamyl-tRNA(Glu) => (S)-4-Amino-5-oxopentanoate. Reaction R04109. No gene is listed for this step.
3) (S)-4-Amino-5-oxopentanoate => 5-Aminolevulinate. Reaction R02272. No gene is listed for this step.
4) 5-Aminolevulinate => Porphobilinogen. 2 5-Aminolevulinate <=> Porphobilinogen + 2 H2O (R00036, EC 4.2.1.24). Catalysed by porphobilinogen synthase: EMUR_01350.
5) Porphobilinogen => Hydroxymethylbilane. 4 Porphobilinogen + H2O <=> Hydroxymethylbilane + 4 Ammonia (R00084, EC 2.5.1.61). Catalysed by hydroxymethylbilane synthase: EMUR_01865.
6) Hydroxymethylbilane => Uroporphyrinogen III. Hydroxymethylbilane <=> Uroporphyrinogen III + H2O (R03165, EC 4.2.1.75). Catalysed by uroporphyrinogen-III synthase: EMUR_02865.
7) Uroporphyrinogen III => Coproporphyrinogen III. Uroporphyrinogen III <=> Coproporphyrinogen III + 4 CO2 (R03197, EC 4.1.1.37). Catalysed by uroporphyrinogen decarboxylase: EMUR_04840.
8) Coproporphyrinogen III => Protoporphyrinogen IX. Coproporphyrinogen III + Oxygen <=> Protoporphyrinogen IX + 2 CO2 + 2 H2O (R03220, EC 1.3.3.3). Catalysed by coproporphyrinogen III oxidase: EMUR_02360.
9) Protoporphyrinogen IX => Protoporphyrin. Protoporphyrinogen IX + 3 Acceptor <=> Protoporphyrin + 3 Reduced acceptor (R12605, EC 1.3.99.-). Catalysed by protoporphyrinogen IX oxidase: EMUR_00415.
10) Protoporphyrin => Heme. Protoporphyrin + Fe2+ <=> Heme + 2 H+ (R00310, EC 4.98.1.1). Catalysed by protoporphyrin/coproporphyrin ferrochelatase: EMUR_03275.

[Reaction sequence 9]
1) L-Glutamine => Carbamoyl phosphate. 2 ATP + L-Glutamine + HCO3- + H2O <=> 2 ADP + Orthophosphate + L-Glutamate + Carbamoyl phosphate (R00575, EC 6.3.5.5). Catalysed by carbamoyl-phosphate synthase large subunit: EMUR_03335; carbamoyl-phosphate synthase small subunit: EMUR_02755.
2) Carbamoyl phosphate => N-Carbamoyl-L-aspartate. Carbamoyl phosphate + L-Aspartate <=> Orthophosphate + N-Carbamoyl-L-aspartate (R01397, EC 2.1.3.2). Catalysed by aspartate carbamoyltransferase catalytic subunit: EMUR_02245.
3) N-Carbamoyl-L-aspartate => (S)-Dihydroorotate. (S)-Dihydroorotate + H2O <=> N-Carbamoyl-L-aspartate (R01993, EC 3.5.2.3). Catalysed by dihydroorotase: EMUR_03355.
4) (S)-Dihydroorotate => Orotate. (S)-Dihydroorotate + Quinone <=> Orotate + Hydroquinone (R01868, EC 1.3.5.2). Catalysed by dihydroorotate dehydrogenase: EMUR_00875.
5) Orotate + 5-Phospho-alpha-D-ribose 1-diphosphate => Orotidine 5'-phosphate. Orotidine 5'-phosphate + Diphosphate <=> Orotate + 5-Phospho-alpha-D-ribose 1-diphosphate (R01870, EC 2.4.2.10). Catalysed by orotate phosphoribosyltransferase: EMUR_04500.
6) Orotidine 5'-phosphate => UMP. Orotidine 5'-phosphate <=> UMP + CO2 (R00965, EC 4.1.1.23). Catalysed by orotidine-5'-phosphate decarboxylase: EMUR_01470.

[Reaction sequence 10 (genes listed for only part of it)]
1) Chorismate <=> 4-Hydroxybenzoate. Reaction R01302. No gene is listed for this step.
2) 4-Hydroxybenzoate + all-trans-Polyprenyl diphosphate => 4-Hydroxy-3-polyprenylbenzoate. all-trans-Polyprenyl diphosphate + 4-Hydroxybenzoate <=> 4-Hydroxy-3-polyprenylbenzoate + Diphosphate (R05000, EC 2.5.1.39). Catalysed by 4-hydroxybenzoate polyprenyltransferase: EMUR_03065.
3) 4-Hydroxy-3-polyprenylbenzoate => 2-Polyprenylphenol. Reaction R04985. No gene is listed for this step.
4) 2-Polyprenylphenol => 2-Polyprenyl-6-hydroxyphenol. Reaction R08768. No gene is listed for this step.
5) 2-Polyprenyl-6-hydroxyphenol => 2-Polyprenyl-6-methoxyphenol. 2-Polyprenyl-6-hydroxyphenol + S-Adenosyl-L-methionine <=> 2-Polyprenyl-6-methoxyphenol + S-Adenosyl-L-homocysteine (R08769, EC 2.1.1.222). Catalysed by 2-polyprenyl-6-hydroxyphenyl methylase / 3-demethylubiquinone-9 3-methyltransferase: EMUR_02175.
6) 2-Polyprenyl-6-methoxyphenol => 2-Methoxy-6-all-trans-polyprenyl-1,4-benzoquinol. 2-Polyprenyl-6-methoxyphenol + Oxygen <=> 2-Methoxy-6-all-trans-polyprenyl-1,4-benzoquinol + H2O (R12658, EC 1.14.13.-). Catalysed by 2-octaprenyl-6-methoxyphenol hydroxylase: EMUR_04790.
7) 2-Methoxy-6-all-trans-polyprenyl-1,4-benzoquinol => 5-Methoxy-2-methyl-3-(all-trans-polyprenyl)benzene-1,4-diol. S-Adenosyl-L-methionine + 2-Methoxy-6-all-trans-polyprenyl-1,4-benzoquinol <=> S-Adenosyl-L-homocysteine + 5-Methoxy-2-methyl-3-(all-trans-polyprenyl)benzene-1,4-diol (R09737, EC 2.1.1.201). Catalysed by demethylmenaquinone methyltransferase / 2-methoxy-6-polyprenyl-1,4-benzoquinol methylase: EMUR_04095.
8) 5-Methoxy-2-methyl-3-(all-trans-polyprenyl)benzene-1,4-diol => 3-Demethylubiquinol. 5-Methoxy-2-methyl-3-(all-trans-polyprenyl)benzene-1,4-diol + Reduced acceptor + Oxygen <=> 3-Demethylubiquinol + Acceptor + H2O (R12067, EC 1.14.99.60). Catalysed by 3-demethoxyubiquinol 3-hydroxylase: EMUR_01130.
9) 3-Demethylubiquinol => Ubiquinol. S-Adenosyl-L-methionine + 3-Demethylubiquinol <=> S-Adenosyl-L-homocysteine + Ubiquinol (R12657, EC 2.1.1.64). Catalysed by 2-polyprenyl-6-hydroxyphenyl methylase / 3-demethylubiquinone-9 3-methyltransferase: EMUR_02175.

[Reaction sequence 11 (genes listed for only part of it)]
1) Sulfur-carrier protein => Adenylyl-[sulfur-carrier protein]. Reaction R07459. No gene is listed for this step.
2) Adenylyl-[sulfur-carrier protein] => Thiocarboxy-[sulfur-carrier protein]. Reaction R07461. No gene is listed for this step.
3) New starting compound: Glycine => Iminoglycine. Glycine + Oxygen <=> Iminoglycine + Hydrogen peroxide (R07463, EC 1.4.3.19). Catalysed by glycine oxidase: EMUR_02995.
4) 1-Deoxy-D-xylulose 5-phosphate + Iminoglycine + Thiocarboxy-[sulfur-carrier protein] => 2-[(2R,5Z)-2-Carboxy-4-methylthiazol-5(2H)-ylidene]ethyl phosphate. 1-Deoxy-D-xylulose 5-phosphate + Iminoglycine + Thiocarboxy-[sulfur-carrier protein] <=> 2-[(2R,5Z)-2-Carboxy-4-methylthiazol-5(2H)-ylidene]ethyl phosphate + Sulfur-carrier protein + 2 H2O (R10247, EC 2.8.1.10). Catalysed by thiazole synthase: EMUR_04055.
5) 2-[(2R,5Z)-2-Carboxy-4-methylthiazol-5(2H)-ylidene]ethyl phosphate => 2-(2-Carboxy-4-methylthiazol-5-yl)ethyl phosphate. Reaction R09977. No gene is listed for this step.
6) New starting compound: Aminoimidazole ribotide => 4-Amino-2-methyl-5-(phosphooxymethyl)pyrimidine. Aminoimidazole ribotide + S-Adenosyl-L-methionine <=> 4-Amino-2-methyl-5-(phosphooxymethyl)pyrimidine + 5'-Deoxyadenosine + L-Methionine + Formate + CO (R03472, EC 4.1.99.17). Catalysed by phosphomethylpyrimidine synthase: EMUR_01435.
7) 4-Amino-2-methyl-5-(phosphooxymethyl)pyrimidine => 4-Amino-5-hydroxymethyl-2-methylpyrimidine diphosphate. ATP + 4-Amino-2-methyl-5-(phosphooxymethyl)pyrimidine <=> ADP + 4-Amino-5-hydroxymethyl-2-methylpyrimidine diphosphate (R04509, EC 2.7.4.7). Catalysed by hydroxymethylpyrimidine/phosphomethylpyrimidine kinase: EMUR_00950.
8) 4-Amino-5-hydroxymethyl-2-methylpyrimidine diphosphate + 2-(2-Carboxy-4-methylthiazol-5-yl)ethyl phosphate => Thiamin monophosphate. 4-Amino-5-hydroxymethyl-2-methylpyrimidine diphosphate + 2-(2-Carboxy-4-methylthiazol-5-yl)ethyl phosphate <=> Thiamin monophosphate + Diphosphate + CO2 (R10712, EC 2.5.1.3). Catalysed by thiamine-phosphate pyrophosphorylase: EMUR_01045.
9) Thiamin monophosphate => Thiamin diphosphate. ATP + Thiamin monophosphate <=> ADP + Thiamin diphosphate (R00617, EC 2.7.4.16). Catalysed by thiamine-monophosphate kinase: EMUR_02645.

[Reaction sequence 12 (genes listed for only part of it)]
1) L-Aspartate => Iminoaspartate. Reaction R00481 or R07410 or R07407. No gene is listed for this step.
2) Iminoaspartate => Quinolinate. Quinolinate + 2 H2O + Orthophosphate <=> Iminoaspartate + Glycerone phosphate (R04292, EC 2.5.1.72). Catalysed by quinolinate synthase: EMUR_00025.
3) Quinolinate => Nicotinate D-ribonucleotide. Nicotinate D-ribonucleotide + Diphosphate + CO2 <=> Quinolinate + 5-Phospho-alpha-D-ribose 1-diphosphate (R03348, EC 2.4.2.19). Catalysed by nicotinate-nucleotide pyrophosphorylase (carboxylating): EMUR_04820.
4) Nicotinate D-ribonucleotide => Deamino-NAD+. ATP + Nicotinate D-ribonucleotide <=> Diphosphate + Deamino-NAD+ (R03005, EC 2.7.7.18). Catalysed by nicotinate-nucleotide adenylyltransferase: EMUR_01405.
5) Deamino-NAD+ => NAD+. ATP + Deamino-NAD+ + Ammonia <=> AMP + Diphosphate + NAD+ (R00189, EC 6.3.1.5). Catalysed by NAD+ synthase: EMUR_01340.

[Reaction sequence 13 (genes listed for only part of it)]
1) Pantothenate => D-4'-Phosphopantothenate. ATP + Pantothenate <=> ADP + D-4'-Phosphopantothenate (R03018, EC 2.7.1.33). Catalysed by type III pantothenate kinase: EMUR_00870.
2) D-4'-Phosphopantothenate => (R)-4'-Phosphopantothenoyl-L-cysteine. CTP + D-4'-Phosphopantothenate + L-Cysteine <=> CMP + Diphosphate + (R)-4'-Phosphopantothenoyl-L-cysteine (R04231, EC 6.3.2.5). Catalysed by phosphopantothenate---cysteine ligase (CTP): EMUR_03350.
3) (R)-4'-Phosphopantothenoyl-L-cysteine => Pantetheine 4'-phosphate. Reaction R03269. No gene is listed for this step.
4) Pantetheine 4'-phosphate => Dephospho-CoA. ATP + Pantetheine 4'-phosphate <=> Diphosphate + Dephospho-CoA (R03035, EC 2.7.7.3). Catalysed by pantetheine-phosphate adenylyltransferase: EMUR_01700.
5) Dephospho-CoA => CoA. ATP + Dephospho-CoA <=> ADP + CoA (R00130, EC 2.7.1.24). Catalysed by dephospho-CoA kinase: EMUR_01430.

[Reaction sequence 14 (genes listed for only part of it)]
1) Tetrahydrofolate => 5,10-Methylenetetrahydrofolate. 5,10-Methylenetetrahydrofolate + Glycine + H2O <=> Tetrahydrofolate + L-Serine (R00945, EC 2.1.2.1). Catalysed by glycine hydroxymethyltransferase: EMUR_03630.
2) 5,10-Methylenetetrahydrofolate <=> 5,10-Methenyltetrahydrofolate. 5,10-Methylenetetrahydrofolate + NADP+ <=> 5,10-Methenyltetrahydrofolate + NADPH (R01220, EC 1.5.1.5). Catalysed by methylenetetrahydrofolate dehydrogenase (NADP+) / methenyltetrahydrofolate cyclohydrolase: EMUR_03570.
3) 5,10-Methenyltetrahydrofolate <=> 10-Formyltetrahydrofolate. 5,10-Methenyltetrahydrofolate + H2O <=> 10-Formyltetrahydrofolate + H+ (R01655, EC 3.5.4.9). Catalysed by methylenetetrahydrofolate dehydrogenase (NADP+) / methenyltetrahydrofolate cyclohydrolase: EMUR_03570.
4) 10-Formyltetrahydrofolate => Tetrahydrofolate. Reaction R00943. No gene is listed for this step.

[Further reactions]
Demethylmenaquinol => Menaquinol. Demethylmenaquinol + S-Adenosyl-L-methionine <=> Menaquinol + S-Adenosyl-L-homocysteine (R09736, EC 2.1.1.163). Catalysed by demethylmenaquinone methyltransferase / 2-methoxy-6-polyprenyl-1,4-benzoquinol methylase: EMUR_04095.
Coproporphyrin III => Fe-coproporphyrin III. Fe-coproporphyrin III + 2 H+ <=> Coproporphyrin III + Fe2+ (R11329, EC 4.99.1.9). Catalysed by protoporphyrin/coproporphyrin ferrochelatase: EMUR_03275.
Glycine => 5-Aminolevulinate. Succinyl-CoA + Glycine <=> 5-Aminolevulinate + CoA + CO2 (R00830, EC 2.3.1.37). Catalysed by 5-aminolevulinate synthase: EMUR_00240.
7,8-Dihydroneopterin => 6-(Hydroxymethyl)-7,8-dihydropterin. 7,8-Dihydroneopterin <=> Glycolaldehyde + 6-(Hydroxymethyl)-7,8-dihydropterin (R03504, EC 4.1.2.25). Catalysed by 7,8-dihydroneopterin aldolase/epimerase/oxygenase: EMUR_02155.
6-(Hydroxymethyl)-7,8-dihydropterin => Dihydropteroate. 6-(Hydroxymethyl)-7,8-dihydropterin + 4-Aminobenzoate <=> Dihydropteroate + H2O (R03066, EC 2.5.1.15). Catalysed by dihydropteroate synthase: EMUR_03320, EMUR_03325.
6-Hydroxymethyl-7,8-dihydropterin diphosphate => Dihydropteroate. 6-Hydroxymethyl-7,8-dihydropterin diphosphate + 4-Aminobenzoate <=> Diphosphate + Dihydropteroate (R03067, EC 2.5.1.15). Catalysed by dihydropteroate synthase: EMUR_03320, EMUR_03325.
Dihydropteroate => Dihydrofolate. ATP + Dihydropteroate + L-Glutamate <=> ADP + Orthophosphate + Dihydrofolate (R02237, EC 6.3.2.12, 6.3.2.17). Catalysed by dihydrofolate synthase / folylpolyglutamate synthase: EMUR_01860.
3-Amino-2-oxopropyl phosphate => Pyridoxine phosphate. 3-Amino-2-oxopropyl phosphate + 1-Deoxy-D-xylulose 5-phosphate <=> Pyridoxine phosphate + Orthophosphate + 2 H2O (R05838, EC 2.6.99.2). Catalysed by pyridoxine 5-phosphate synthase: EMUR_01410.
Pyridoxine phosphate => Pyridoxal phosphate. Pyridoxine phosphate + Oxygen <=> Hydrogen peroxide + Pyridoxal phosphate (R00278, EC 1.4.3.5). Catalysed by pyridoxamine 5'-phosphate oxidase: EMUR_00900.
8-Amino-7-(carboxyamino)nonanoate => Dethiobiotin. 8-Amino-7-(carboxyamino)nonanoate + ATP <=> Dethiobiotin + ADP + Orthophosphate (R12934, EC 6.3.3.3). Catalysed by dethiobiotin synthetase: EMUR_04510.
Heme => Heme O. Heme + H2O + trans,trans-Farnesyl diphosphate <=> Heme O + Diphosphate (R07411, EC 2.5.1.141). Catalysed by heme o synthase: EMUR_04120.
GTP => 7,8-Dihydroneopterin 3'-triphosphate. GTP + H2O <=> 7,8-Dihydroneopterin 3'-triphosphate + Formate (R00424, EC 3.5.4.16). Catalysed by GTP cyclohydrolase IA: EMUR_02110.
4-Methyl-5-(2-phosphooxyethyl)thiazole + 4-Amino-5-hydroxymethyl-2-methylpyrimidine diphosphate => Thiamin monophosphate. 4-Amino-5-hydroxymethyl-2-methylpyrimidine diphosphate + 4-Methyl-5-(2-phosphooxyethyl)thiazole <=> Diphosphate + Thiamin monophosphate (R03223, EC 2.5.1.3). Catalysed by thiamine-phosphate pyrophosphorylase: EMUR_01045.
NAD+ => NADP+. ATP + NAD+ <=> ADP + NADP+ (R00104, EC 2.7.1.23). Catalysed by NAD+ kinase: EMUR_03965.
Tetrahydrofolate <=> THF-L-glutamate. ATP + Tetrahydrofolate + L-Glutamate <=> ADP + Orthophosphate + THF-L-glutamate (R00942, EC 6.3.2.17). Catalysed by dihydrofolate synthase / folylpolyglutamate synthase: EMUR_01860.
4-Amino-5-hydroxymethyl-2-methylpyrimidine => 4-Amino-2-methyl-5-(phosphooxymethyl)pyrimidine. ATP + 4-Amino-5-hydroxymethyl-2-methylpyrimidine <=> ADP + 4-Amino-2-methyl-5-(phosphooxymethyl)pyrimidine (R03471, EC 2.7.1.49). Catalysed by hydroxymethylpyrimidine/phosphomethylpyrimidine kinase: EMUR_00950.
Enzyme N6-(dihydrolipoyl)lysine <=> Enzyme N6-(lipoyl)lysine. Enzyme N6-(dihydrolipoyl)lysine + NAD+ <=> Enzyme N6-(lipoyl)lysine + NADH + H+ (R07618, EC 1.8.1.4). Catalysed by dihydrolipoyl dehydrogenase: EMUR_00665, EMUR_02730.
L-Methionine => S-Adenosyl-L-methionine. Orthophosphate + Diphosphate + S-Adenosyl-L-methionine <=> ATP + L-Methionine + H2O (R00177, EC 2.5.1.6). Catalysed by S-adenosylmethionine synthetase: EMUR_04780.
L-Cysteine => [Enzyme]-S-sulfanylcysteine. [Enzyme]-cysteine + L-Cysteine <=> [Enzyme]-S-sulfanylcysteine + L-Alanine (R07460, EC 2.8.1.7). Catalysed by cysteine desulfurase: EMUR_02215.
THF-polyglutamate <=> THF-polyglutamate. ATP + THF-polyglutamate(n) + L-Glutamate <=> ADP + Orthophosphate + THF-polyglutamate(n+1) (R04241, EC 6.3.2.17). Catalysed by dihydrofolate synthase / folylpolyglutamate synthase: EMUR_01860.

[Other genes on the map]
EMUR_03450: 2-amino-4-hydroxy-6-hydroxymethyldihydropteridine pyrophosphokinase [K00950; EC 2.7.6.3]

Name of this pathway: Biosynthesis of cofactors - Ehrlichia muris
KEGG pathway emr01240
Class: Pathway map

[Modules complete in this genome]
Adenine ribonucleotide biosynthesis, IMP => ADP,ATP (M00049)
Pyrimidine ribonucleotide biosynthesis, UMP => UDP/UTP,CDP/CTP (M00052)
Glutathione biosynthesis, glutamate => glutathione (M00118)
Biotin biosynthesis, pimeloyl-ACP/CoA => biotin (M00123)
Lipoic acid biosynthesis, plants and bacteria, octanoyl-ACP => dihydrolipoyl-E2/H (M00881)
